Automatically generated from KEGG database (eljungqvist/eciGEL): Fructose and mannose metabolism, Amino sugar and nucleotide sugar metabolism
Organism: an organism or community that the file does not name
9 reactions and 4 genes.

1. GDP-D-mannose:NAD+ 6-oxidoreductase, EC 1.1.1.132
   H2O + 2 NAD+ + GDP-mannose + 0.00226495 prot_AKU27409.1 => 2 NADH + 3 H+ + GDP-D-mannuronate  (cytosol)
   Genes: IB49_14525
   Note: Included by getKEGGModelForOrganism (using HMMs)

2. GTP:alpha-D-mannose-1-phosphate guanylyltransferase, EC 2.7.7.13
   GTP + H+ + D-Mannose 1-phosphate + 0.104645 prot_AKU27058.1 => Diphosphate + GDP-mannose  (cytosol)
   Genes: IB49_12180
   Note: Included by getKEGGModelForOrganism (using HMMs)

3. GTP:alpha-D-mannose-1-phosphate guanylyltransferase (reversible), EC 2.7.7.13
   Diphosphate + GDP-mannose + 0.0170762 prot_AKU27058.1 => GTP + H+ + D-Mannose 1-phosphate  (cytosol)
   Genes: IB49_12180
   Note: Included by getKEGGModelForOrganism (using HMMs)

4. GTP:alpha-D-mannose-1-phosphate guanylyltransferase, EC 2.7.7.13
   GTP + H+ + D-Mannose 1-phosphate + 0.0498857 prot_AKU26570.1 => Diphosphate + GDP-mannose  (cytosol)
   Genes: IB49_09090
   Note: Included by getKEGGModelForOrganism (using HMMs)

5. GTP:alpha-D-mannose-1-phosphate guanylyltransferase (reversible), EC 2.7.7.13
   Diphosphate + GDP-mannose + 8.1819 prot_AKU26570.1 => GTP + H+ + D-Mannose 1-phosphate  (cytosol)
   Genes: IB49_09090
   Note: Included by getKEGGModelForOrganism (using HMMs)

6. D-mannose 6-phosphate 1,6-phosphomutase (reversible), EC 5.4.2.8
   D-Mannose 1-phosphate + 0.00284191 prot_AKU27058.1 => D-Mannose 6-phosphate  (cytosol)
   Genes: IB49_12180
   Note: Included by getKEGGModelForOrganism (using HMMs)

7. D-mannose 6-phosphate 1,6-phosphomutase, EC 5.4.2.8
   D-Mannose 6-phosphate + 1.04802 prot_AKU27058.1 => D-Mannose 1-phosphate  (cytosol)
   Genes: IB49_12180
   Note: Included by getKEGGModelForOrganism (using HMMs)

8. D-mannose 6-phosphate 1,6-phosphomutase (reversible), EC 5.4.2.8
   D-Mannose 1-phosphate + 0.014901 prot_AKU27061.1 => D-Mannose 6-phosphate  (cytosol)
   Genes: IB49_12195
   Note: Included by getKEGGModelForOrganism (using HMMs)

9. D-mannose 6-phosphate 1,6-phosphomutase, EC 5.4.2.8
   D-Mannose 6-phosphate + 4.83411 prot_AKU27061.1 => D-Mannose 1-phosphate  (cytosol)
   Genes: IB49_12195
   Note: Included by getKEGGModelForOrganism (using HMMs)